Pyrimidine synthesis in Acinetobacter baumannii MSP4 16
Subsystem of AGORA2 Acinetobacter baumannii MSP4 16, a genome-scale metabolic model of Acinetobacter baumannii MSP4 16, version 2.01. It holds 9 reactions and 18 genes.

reaction | equation | compartment | EC | gene rule | PMID
Carbamoyl-Phosphate Synthase (Glutamine-Hydrolysing) | 2 ATP + L-glutamine + H2O + Bicarbonate → 2 ADP + Carbamoyl phosphate + L-glutamate + 2 H+ + phosphate | cytosol | 6.3.5.5 | 1278070.3.3534_4.peg or 1278070.3.3535_1.peg | -
aspartate carbamoyltransferase | L-aspartate + Carbamoyl phosphate → N-Carbamoyl-L-aspartate + H+ + phosphate | cytosol | 2.1.3.2 | 1278070.3.1740_5.peg | -
Dihydroorotase | (S)-dihydroorotate + H2O ⇌ N-Carbamoyl-L-aspartate + H+ | cytosol | 3.5.2.3 | 1278070.3.1739_6.peg or 1278070.3.3464_6.peg | -
CTP Synthase (Glutamine) | ATP + L-glutamine + H2O + UTP → ADP + CTP + L-glutamate + 2 H+ + phosphate | cytosol | 6.3.4.2 | 1278070.3.1684_19.peg | -
dihydoorotic acid dehydrogenase (quinone8) | (S)-dihydroorotate + Ubiquinone-8 → Orotate + Ubiquinol-8 | cytosol | 1.3.5.2 | 1278070.3.2216_12.peg | -
Orotidine-5-phosphate pyrophosphate phosphoribosyltransferase | Orotate + 5-Phospho-alpha-D-ribose 1-diphosphate → Orotidine 5-phosphate + Diphosphate | cytosol | 2.4.2.10 | 1278070.3.1244_13.peg | -
Orotidine-5-Phosphate Decarboxylase | H+ + Orotidine 5-phosphate → CO2 + UMP | cytosol | 4.1.1.23 | 1278070.3.1880_14.peg | -
dihydroorotic acid (menaquinone-8) | (S)-dihydroorotate + Menaquinone 8 → Menaquinol 8 + Orotate | cytosol | 1.3.5.2 | 1278070.3.2216_12.peg | -
yUMP synthetase | alpha-D-Ribose 5-phosphate + uracil ⇌ H2O + Pseudouridine 5-phosphate | cytosol | 4.2.1.70 | ((G347_RS20755 or G347_RS35255 or G347_RS29650) and G347_RS32875) or (G347_RS34350 and G347_RS20640 and unknown genes and G347_RS34205 and (G347_RS31545 or G347_RS35330)) | -